729.347 (emmamglass/Bacterial_Pathogens_GENRE_Database): Ubiquinone and other terpenoid-quinone biosynthesis
Organism: Parahaemophilus parainfluenzae
21 reactions and 21 genes.
The model file names no subsystems; reactions are grouped by the subsystem or pathway that their identifiers have in BiGG, VMH, KEGG or MetaCyc, so a group may be only a fragment of its pathway.
Identifiers like hpr:PARA_16700 are KEGG genes, often of other species, which seem to stand in for this genome's matching genes.

1. Tyrosine Transaminase, EC 2.6.1.1, 2.6.1.5, 2.6.1.57
   L-Tyrosine + 2-Oxoglutarate ⇌ p-hydroxyphenylpyruvate + L-Glutamate  (cytosol)
   Genes: hpr:PARA_16700 or hpr:PARA_13590

2. Menf, EC 5.4.4.2, 5.4.99.6
   Chorismate ⇌ Isochorismate  (cytosol)
   Genes: hpr:PARA_00910

3. Sephchc Synthase, EC 2.2.1.9
   2-Oxoglutarate + H+ + Isochorismate → 2-Succinyl-5-enolpyruvyl-6-hydroxy-3-cyclohexene-1-carboxylate + CO2  (cytosol)
   Genes: hpr:PARA_00900

4. 5-Enolpyruvoyl-6-Hydroxy-2-Succinylcyclohex-3-Ene-1-Carboxylate Pyruvate-Lyase [(1R,6R)-6-Hydroxy-2-Succinylcyclohexa-2,4-Diene-1-Carboxylate-Forming], EC 4.2.99.20
   2-Succinyl-5-enolpyruvyl-6-hydroxy-3-cyclohexene-1-carboxylate → Pyruvate + SHCHC  (cytosol)
   Genes: hpr:PARA_00880

5. (1R,6R)-6-hydroxy-2-succinylcyclohexa-2,4-diene-1-carboxylate hydrolyase (2-succinylbenzoate-forming), EC 4.2.1.113
   SHCHC → Succinylbenzoate + H2O  (cytosol)
   Genes: hpr:PARA_08860

6. O-Succinylbenzoate:CoA ligase (AMP-forming), EC 6.2.1.26
   Succinylbenzoate + ATP + CoA → Succinylbenzoyl-CoA + PPi + AMP + H+  (cytosol)
   Genes: hpr:PARA_19110

7. Naphthoate Synthase, EC 4.1.3.36
   Succinylbenzoyl-CoA + H+ ⇌ 1,4-Dihydroxy-2-naphthoyl-CoA + H2O  (cytosol)
   Genes: hpr:PARA_08850

8. 1,4-dihydroxy-2-naphthoyl-CoA hydrolase, EC 3.1.2.28
   H2O + 1,4-Dihydroxy-2-naphthoyl-CoA → CoA + H+ + 1-4-Dihydroxy-2-naphthoate  (cytosol)
   Genes: hpr:PARA_19690

9. rxn04673, EC 2.5.1.-
   1-4-Dihydroxy-2-naphthoate + Phytyl diphosphate → Demethylphylloquinone + CO2 + PPi + 2 H+  (cytosol)
   Genes: hpr:PARA_09080

10. rxn04674, EC 2.1.1.163
   Demethylphylloquinone + S-Adenosyl-L-methionine → S-Adenosyl-homocysteine + H+ + Vitamin K1  (cytosol)
   Genes: asip:AQUSIP_07490 or haq:DU484_08565 or mip:AXH82_03095 or noc:Noc_2232

11. R08774, EC 2.1.1.201
   2-Polyprenyl-6-methoxy-1,4-benzoquinone + S-Adenosyl-L-methionine ⇌ 2-Polyprenyl-3-methyl-6-methoxy-1,4-benzoquinone + S-Adenosyl-homocysteine + H+  (cytosol)
   Genes: asip:AQUSIP_07490 or haq:DU484_08565 or mip:AXH82_03095 or noc:Noc_2232

12. S-Adenosyl-L-Methione:Demethylmenaquinone Methyltransferase, EC 2.1.1.163
   2dmmq7 + S-Adenosyl-L-methionine ⇌ S-Adenosyl-homocysteine + H+ + mql7  (cytosol)
   Genes: asip:AQUSIP_07490 or haq:DU484_08565 or mip:AXH82_03095 or noc:Noc_2232

13. S-adenosyl-L-methione:demethylmenaquinol methyltransferase, EC 2.1.1.163
   Demethylmenaquinol + S-Adenosyl-L-methionine ⇌ S-Adenosyl-homocysteine + H+ + Menaquinol  (cytosol)
   Genes: asip:AQUSIP_07490 or haq:DU484_08565 or mip:AXH82_03095 or noc:Noc_2232

14. R05614, EC 2.1.1.64
   2-Octaprenyl-3-methyl-5-hydroxy-6-methoxy-1,4-benzoquinone + S-Adenosyl-L-methionine ⇌ Ubiquinone-8 + S-Adenosyl-homocysteine + 3 H+  (cytosol)
   Genes: sphm:G432_17560

15. S-Adenosyl-L-Methionine:3-(All-Trans-Octaprenyl)Benzene-1,2-Diol 2-O-Methyltransferase, EC 2.1.1.222
   2-Octaprenyl-6-hydroxyphenol + S-Adenosyl-L-methionine ⇌ 2-Octaprenyl-6-methoxyphenol + S-Adenosyl-homocysteine + H+  (cytosol)
   Genes: sphm:G432_17560

16. S-Adenosyl-L-Methionine:3-Polyprenylcatechol 1-O-Methyltransferase;, EC 2.1.1.-, 2.1.1.222
   3-Polyprenylcatechol + S-Adenosyl-L-methionine ⇌ 2-Polyprenyl-6-methoxyphenol + S-Adenosyl-homocysteine + H+  (cytosol)
   Genes: sphm:G432_17560

17. R08781, EC 2.1.1.114, 2.1.1.64
   2-Polyprenyl-3-methyl-5-hydroxy-6-methoxy-1,4-benzoquinone + S-Adenosyl-L-methionine ⇌ Q + S-Adenosyl-homocysteine  (cytosol)
   Genes: sphm:G432_17560

18. Nadh:Menaquinone Oxidoreductase, EC 1.6.5.2
   mql7 + NADH + H+ ⇌ Menaquinol + NAD  (cytosol)
   Genes: bbt:BBta_6111 or nfl:COO91_09406 or dgi:Desgi_2643 or esj:SJ05684_b55300 or hpr:PARA_19290

19. Nadh:Phylloquinone Oxidoreductase, EC 1.6.5.2
   Vitamin K1 + AH2 ⇌ A + Phytonadiol  (cytosol)
   Genes: bbt:BBta_6111 or nfl:COO91_09406 or dgi:Desgi_2643 or esj:SJ05684_b55300 or hpr:PARA_19290

20. rxn03397_c, EC 2.1.1.201
   2-Octaprenyl-6-methoxy-1,4-benzoquinone + S-Adenosyl-L-methionine → 2-Octaprenyl-3-methyl-6-methoxy-1,4-benzoquinone + S-Adenosyl-homocysteine + H+  (cytosol)
   Genes: asip:AQUSIP_07490 or haq:DU484_08565 or mip:AXH82_03095 or noc:Noc_2232

21. 4-Hydroxybenzoyl-CoA hydrolase, EC 3.1.2.23
   4-Hydroxybenzoyl-CoA + H2O → 4-Hydroxybenzoate + CoA + H+  (cytosol)
   Genes: hja:BST95_18820

Genes: hpr:PARA_16700, hpr:PARA_13590, bbt:BBta_6111, nfl:COO91_09406, dgi:Desgi_2643, esj:SJ05684_b55300, hpr:PARA_19290, hpr:PARA_08850, hpr:PARA_00910, asip:AQUSIP_07490, haq:DU484_08565, mip:AXH82_03095, noc:Noc_2232, hpr:PARA_00900, sphm:G432_17560, hpr:PARA_08860, hpr:PARA_09080, hpr:PARA_19110, hja:BST95_18820, hpr:PARA_19690, hpr:PARA_00880